AGORA2 Lactobacillus reuteri lpuph: Others
Organism: Lactobacillus reuteri lpuph
4 reactions and 6 genes.
Reactions are grouped by the subsystem they have in other AGORA2 strains.

- H+ + NADH + L-serine + Tetrahydropteroyltri L glutamate <=> 5 Methyltetrahydropteroyltri L glutamate + Glycine + H2O + NAD+ in the cytoplasm. 5-methyltetrahydropteroyltri-l-glutamate synthesis, no gene assigned.
- H2O + Trimetaphosphate <=> H+ + triphosphate(5-) in the cytoplasm. Trimetaphosphate hydrolase, encoded by WP_019253630.1.
- ATP + Dephospho-CoA + H+ <=> Adenine + 2-(5-triphosphoribosyl)-3-dephospho-CoA in the cytoplasm. triphosphoribosyl-dephospho-CoA synthase, encoded by WP_003666547.1 or ECQ_RS0106520 or ECQ_RS0108125 or WP_019252775.1.
- H2O + Peptide-L-methionine + Oxidized thioredoxin <=> Peptide-L-methionine (R)-S-oxide + Reduced thioredoxin in the cytoplasm. Peptide-methionine thioredoxin-disulfide S-oxidoreductase, encoded by ECQ_RS0100750. MetaNetX MNXR85179.